A KEGG organism pathway
Organism: Mycobacterium tuberculosis variant bovis AF2122/97 (Prokaryotes > Bacteria > Actinomycetota > Mycobacterium)
Genes are placed on KEGG's reference pathway by orthology. The organism may not use every step.

## Reactions
Succinate + Quinone => Fumarate + Hydroquinone. Quinone + Succinate <=> Hydroquinone + Fumarate (R02164, EC 1.3.5.1). Catalysed by succinate dehydrogenase flavoprotein subunit: BQ2027_MB0254C, sdhA (BQ2027_MB3347); succinate dehydrogenase iron-sulfur subunit: BQ2027_MB0253C, sdhB (BQ2027_MB3348); succinate dehydrogenase cytochrome b subunit: sdhC (BQ2027_MB3345); succinate dehydrogenase membrane anchor subunit: sdhD (BQ2027_MB3346); succinate dehydrogenase flavoprotein subunit: frdA (BQ2027_MB1578); succinate dehydrogenase iron-sulfur subunit: frdBC (BQ2027_MB1579); succinate dehydrogenase subunit D: frdD (BQ2027_MB1580).
Ubiquinone + NADH + H+ => Ubiquinol + NAD+. Ubiquinone + NADH + H+ + 4 H+ <=> Ubiquinol + NAD+ + 4 H+ (R11945, EC 7.1.1.2). Catalysed by NADH-quinone oxidoreductase subunit A: nuoA (BQ2027_MB3169); NADH-quinone oxidoreductase subunit B: nuoB (BQ2027_MB3170); NADH-quinone oxidoreductase subunit C: nuoC (BQ2027_MB3171); NADH-quinone oxidoreductase subunit D: nuoD (BQ2027_MB3172); NADH-quinone oxidoreductase subunit E: nuoE (BQ2027_MB3173); NADH-quinone oxidoreductase subunit F: nuoF (BQ2027_MB3174); NADH-quinone oxidoreductase subunit G: nuoG (BQ2027_MB3175); NADH-quinone oxidoreductase subunit H: nuoH (BQ2027_MB3176); NADH-quinone oxidoreductase subunit I: nuoI (BQ2027_MB3177); NADH-quinone oxidoreductase subunit J: nuoJ (BQ2027_MB3178); NADH-quinone oxidoreductase subunit K: nuoK (BQ2027_MB3179); NADH-quinone oxidoreductase subunit L: nuoL (BQ2027_MB3180); NADH-quinone oxidoreductase subunit M: nuoM (BQ2027_MB3181); NADH-quinone oxidoreductase subunit N: nuoN (BQ2027_MB3182).

## Other genes on the map
ndhA (BQ2027_MB0398C): PROBABLE MEMBRANE NADH DEHYDROGENASE NDHA [K03885; EC 1.6.5.9]
ndh (BQ2027_MB1885C): PROBABLE NADH DEHYDROGENASE NDH [K03885; EC 1.6.5.9]
BQ2027_MB1842C: PROBABLE DEHYDROGENASE [K03885; EC 1.6.5.9]
qcrA (BQ2027_MB2218): Probable Rieske iron-sulfur protein QcrA [K03890; EC 7.1.1.8]
qcrB (BQ2027_MB2219): Probable Ubiquinol-cytochrome C reductase QcrB (cytochrome B subunit) [K03891; EC 7.1.1.8]
qcrC (BQ2027_MB2217): Probable Ubiquinol-cytochrome C reductase QcrC (cytochrome C subunit) [K03889; EC 7.1.1.8]
ctaB (BQ2027_MB1486): PROBABLE CYTOCHROME C OXIDASE ASSEMBLY FACTOR CTAB [K02257; EC 2.5.1.141]
BQ2027_MB2222C: Possible conserved integral membrane protein [K27109; EC 7.1.1.9]
ctaE (BQ2027_MB2216): PROBABLE CYTOCHROME C OXIDASE (SUBUNIT III) CTAE [K02276; EC 7.1.1.9]
ctaD (BQ2027_MB3069C): PROBABLE CYTOCHROME C OXIDASE POLYPEPTIDE I CTAD (CYTOCHROME AA3 SUBUNIT 1) [K02274; EC 7.1.1.9]
ctaC (BQ2027_MB2223C): PROBABLE TRANSMEMBRANE CYTOCHROME C OXIDASE (SUBUNIT II) CTAC [K02275; EC 7.1.1.9]
BQ2027_MB1491C: PROBABLE UNIDENTIFIED ANTIBIOTIC-TRANSPORT INTEGRAL MEMBRANE ABC TRANSPORTER [K02259; EC 1.17.99.9]
cydA (BQ2027_MB1649C): Probable integral membrane cytochrome D ubiquinol oxidase (subunit I) cydA (Cytochrome BD-I oxidase subunit I) [K00425; EC 7.1.1.7]
cydB (BQ2027_MB1648C): Probable integral membrane cytochrome D ubiquinol oxidase (subunit II) cydB (Cytochrome BD-I oxidase subunit II) [K00426; EC 7.1.1.7]
atpA (BQ2027_MB1340): PROBABLE ATP SYNTHASE ALPHA CHAIN ATPA [K02111; EC 7.1.2.2, 7.2.2.1]
atpD (BQ2027_MB1342): PROBABLE ATP SYNTHASE BETA CHAIN ATPD [K02112; EC 7.1.2.2, 7.2.2.1]
atpG (BQ2027_MB1341): PROBABLE ATP SYNTHASE GAMMA CHAIN ATPG [K02115]
atpH (BQ2027_MB1339): PROBABLE ATP SYNTHASE DELTA CHAIN ATPH [K02109, K02113]
atpC (BQ2027_MB1343): PROBABLE ATP SYNTHASE EPSILON CHAIN ATPC [K02114]
atpB (BQ2027_MB1336): PROBABLE ATP SYNTHASE A CHAIN ATPB (PROTEIN 6) [K02108]
atpF (BQ2027_MB1338): PROBABLE ATP SYNTHASE B CHAIN ATPF [K02109]
atpE (BQ2027_MB1337): PROBABLE ATP SYNTHASE C CHAIN ATPE (LIPID-BINDING PROTEIN) (DICYCLOHEXYLCARBODIIMIDE-BINDING PROTEIN) [K02110]
ppa (BQ2027_MB3652): INORGANIC PYROPHOSPHATASE PPA (PYROPHOSPHATE PHOSPHO-HYDROLASE) (PPASE) (INORGANIC DIPHOSPHATASE) (DIPHOSPHATE PHOSPHO-HYDROLASE) [K01507; EC 3.6.1.1]
ppk (BQ2027_MB3008): polyphosphate kinase ppk (polyphosphoric acid kinase) (atp-polyphosphate phosphotransferase) [K00937; EC 2.7.4.1]
ppk2 (BQ2027_MB3261C): polyphosphate kinase ppk2 (polyphosphoric acid kinase) [K22468; EC 2.7.4.34]

This pathway is Oxidative phosphorylation - Mycobacterium tuberculosis variant bovis AF2122/97.
KEGG pathway mbo00190
Class: Metabolism > Energy metabolism

## Modules complete in this genome
Fumarate reductase, prokaryotes (M00150)
NADH:quinone oxidoreductase, prokaryotes (M00144)
Succinate dehydrogenase, prokaryotes (M00149)
Cytochrome bc1 complex respiratory unit (M00151)
Cytochrome c oxidase, prokaryotes (M00155)
F-type ATPase, prokaryotes and chloroplasts (M00157)
